Results_151006_Anaerobic_0.25_iMM904_NADcorrected_1127_FTHFLm_g_m_n_c (tlawrence3/Tasmanian-Devil): Exchange and demand reactions
Organism: Saccharomyces cerevisiae S288C
49 reactions.

Boundary reactions, extracellular space, both ways: 1 3 beta D Glucan; 2_Hydroxybutyrate; 2_methylbutyraldehyde; 2 methyl 1 butanol; 2_methylpropanal; 2_phenylethanol; 3 Carboxy 3 hydroxy 4 methylpentanoate; 3_Methylbutanal; Acetaldehyde; 2_Oxoglutarate; L_Arginine; L_Asparagine; L_Aspartate; R R 2 3 Butanediol; Citrate; CO2; L_Cysteine; dTTP; episterol; Ergosterol; Ethanol; fecosterol; Formate; Fumarate; D_Glucose; L_Glutamine; Glycerol; Guanine; L_Histidine; Isoamyl_alcohol; isobutyl_alcohol; Indole 3 acetaldehyde; Indole 3 ethanol; D_Lactate; Lanosterol; L_Lysine; Maltose; D_Mannose; Oxaloacetate; Ornithine; Phenylacetaldehyde; L_Phenylalanine; Pyruvate; D_Sorbitol; Succinate; Sucrose; Thymine; tetradecanoate n C140; zymosterol.